output_orthofinder_from_HS (PaulineGHG/aucomana): gluconeogenesis III
Organism: an organism or community that the file does not name
9 reactions and 18 genes.

- 2-phospho-D-glycerate <=> H2O + phosphoenolpyruvate in the cytosol. phosphopyruvate hydratase, encoded by EC042_2978.
- β-D-fructose 1,6-bisphosphate <=> glycerone phosphate + D-glyceraldehyde 3-phosphate in the cytosol. fructose-bisphosphate aldolase, encoded by (EC042_3134) or (EC042_1939) or (EC042_2329).
- D-glyceraldehyde 3-phosphate <=> glycerone phosphate in the cytosol. triosephosphate isomerase, encoded by EC042_4293.
- D-glyceraldehyde 3-phosphate + phosphate + NAD+ <=> H+ + 3-phospho-D-glyceroyl phosphate + NADH in the cytosol. glyceraldehyde-3-phosphate dehydrogenase (phosphorylating), encoded by (EC042_1945) or (EC042_1547).
- 3-phospho-D-glycerate + ATP <=> 3-phospho-D-glyceroyl phosphate + ADP in the cytosol. phosphoglycerate kinase, encoded by EC042_3135.
- β-D-fructose 1,6-bisphosphate + H2O => phosphate + β-D-fructofuranose 6-phosphate in the cytosol. phosphatase YbhA, encoded by (EC042_3139) or (EC042_0785) or (EC042_4710) or (EC042_4299).
- D-glucopyranose 6-phosphate <=> β-D-fructofuranose 6-phosphate in the cytosol. glucose-6-phosphate isomerase, encoded by EC042_4395.
- (S)-malate + NAD+ <=> oxaloacetate + NADH + H+ in the cytosol. malate/L-lactate dehydrogenase, encoded by (EC042_1612) or (EC042_3521) or (EC042_0891).
- 2-phospho-D-glycerate <=> 3-phospho-D-glycerate in the cytosol. 2,3-bisphosphoglycerate-independent phosphoglycerate mutase, encoded by (EC042_3922) or (EC042_0775).

Genes: EC042_2978, EC042_3134, EC042_1939, EC042_2329, EC042_3139, EC042_0785, EC042_4710, EC042_4299, EC042_1945, EC042_1547, EC042_1612, EC042_3521, EC042_0891, EC042_4395, EC042_3135, EC042_3922, EC042_0775, EC042_4293